Terpenoid backbone biosynthesis in an organism or community that the file does not name
Subsystem of SRR9222178.asm1 (Gibbons-Lab/2021_microbiome_course_data), a genome-scale metabolic model of an organism or community that the file does not name. It holds 6 reactions and 4 genes.
The model file names no subsystems; reactions are grouped by the subsystem or pathway that their identifiers have in BiGG, VMH, KEGG or MetaCyc, so a group may be only a fragment of its pathway.

1. MECDPDH4E
   2-C-methyl-D-erythritol 2,4-cyclodiphosphate + Reduced ferredoxin + H+ <-> Oxidized ferredoxin + 1-hydroxy-2-methyl-2-(E)-butenyl 4-diphosphate + H2O  (cytosol)
   Genes: k141_131_14

2. 1-hydroxy-2-methyl-2-(E)-butenyl 4-diphosphate reductase (dmpp), EC 1.17.1.2
   1-hydroxy-2-methyl-2-(E)-butenyl 4-diphosphate + H+ + Nicotinamide adenine dinucleotide phosphate - reduced -> Dimethylallyl diphosphate + H2O + Nicotinamide adenine dinucleotide phosphate  (cytosol)
   Genes: k141_219_7

3. 1-hydroxy-2-methyl-2-(E)-butenyl 4-diphosphate reductase (ipdp), EC 1.17.1.2
   1-hydroxy-2-methyl-2-(E)-butenyl 4-diphosphate + H+ + Nicotinamide adenine dinucleotide phosphate - reduced -> H2O + Isopentenyl diphosphate + Nicotinamide adenine dinucleotide phosphate  (cytosol)
   Genes: k141_219_7

4. Geranylgeranyltranstransferase, EC 2.5.1.81
   Geranylgeranyl diphosphate + Isopentenyl diphosphate -> All trans Pentaprenyl diphosphate + Diphosphate  (cytosol)
   Genes: k141_76_21 or k141_8_9

5. Trans pentaprenyltranstransferase, EC 2.5.1.-
   Isopentenyl diphosphate + All trans Pentaprenyl diphosphate -> All trans Hexaprenyl diphosphate + Diphosphate  (cytosol)
   Genes: k141_76_21

6. 2C-methyl-D-erythritol 2,4 cyclodiphosphate dehydratase
   2-C-methyl-D-erythritol 2,4-cyclodiphosphate + Nicotinamide adenine dinucleotide phosphate - reduced -> 1-hydroxy-2-methyl-2-(E)-butenyl 4-diphosphate + H2O + Nicotinamide adenine dinucleotide phosphate  (cytosol)
   Genes: k141_131_14

Genes: k141_219_7, k141_76_21, k141_8_9, k141_131_14